Phosphonate and phosphate metabolism in an organism or community that the file does not name
Subsystem of MYb121 (Mvgnu/glyclact), a genome-scale metabolic model of an organism or community that the file does not name. It holds 3 reactions and 1 gene.
The model file names no subsystems; reactions are grouped by the subsystem or pathway that their identifiers have in BiGG, VMH, KEGG or MetaCyc, so a group may be only a fragment of its pathway.

reaction | equation | compartment | EC | gene rule | PMID
PHHL2 | Phosphonoacetaldehyde + H2O + H+ + Nicotinamide adenine dinucleotide -> Nicotinamide adenine dinucleotide - reduced + Phosphonoacetate | cytosol | - | - | -
PHHL | H2O + Phosphonoacetate <-> Acetate + 3 H+ + Phosphate | cytosol | - | IDEJOOOH_04290 | -
PHNO | H2O + Nicotinamide adenine dinucleotide + Phosphonate <-> 3 H+ + Nicotinamide adenine dinucleotide - reduced + Phosphate | cytosol | - | - | -